One subsystem of blankName (saracardoso/Metabolic_Models), a genome-scale metabolic model of Homo sapiens: 120 reactions and 134 genes.

reaction | equation | compartment | EC | gene rule | PMID
MAR00738 | H+ + palmitoyl-CoA + serine => 3-dehydrosphinganine + CO2 + CoA | cytosol | 2.3.1.50 | SPTLC1 and SPTLC2 and SPTLC3 | 17023427, 9363775, 17331073, 11242114, 10722674, 12704216, 1317856
MAR00741 | 3-dehydrosphinganine + H+ + NADPH => NADP+ + sphinganine | cytosol | 1.1.1.102 | KDSR | 15328338, 1317856
MAR00744 | ATP + sphinganine => ADP + H+ + sphinganine-1-phosphate | cytosol | 2.7.1.91 | SPHK2 or DBP or SPHK1 | 10947957, 10751414, 10802064, 11410609, 2061324
MAR00746 | H2O + sphinganine-1-phosphate => Pi + sphinganine | cytosol | 3.1.3.4 | PLPP1 or LPIN2 or LPIN3 or LPIN1 or PLPP2 or PLPP3 | 12411432, 12815058, 7575445
MAR00750 | sphinganine + acyl-CoA pool => CoA + dihydroceramide pool + H+ | cytosol | 2.3.1.24 | CERS4 or CERS5 or CERS2 or CERS3 or CERS6 or CERS1 | 16793762, 16100120, 18165233, 1317856, 9655376 Closed in the default model.
MAR00753 | dihydroceramide pool + H2O <=> sphinganine + fatty acid pool | cytosol | 3.5.1.23 | ACER3 or ASAH1 or ACER1 or ACER2 or ASAH2 | 12133002, 4475632, 5810070
MAR00754 | dihydroceramide pool + H+ + NADPH + O2 => ceramide pool + 2 H2O + NADP+ | cytosol | 1.14.-.- | DEGS1 or DEGS2 | 11937514, 9188692, 16137923, 9312549, 9677340, 8449895, 10880336, 10722759, 11937514, 8449895, 11937514, 10722759, 11937514, 8449895, 10880336, 10722759, 10880336
MAR00736 | ceramide pool + PC-LD pool => 1,2-diacylglycerol-LD-PC pool + SM pool | cytosol | 2.7.8.27 | SGMS2 or SGMS1 | 17449912, 14685263, 19233134, 4339164, 4817756, 17982138
MAR00795 | H2O + SM pool => ceramide pool + H+ + phosphocholine | cytosol | 3.1.4.12 | SMPD3 or SMPD2 or SMPD4 or SMPD1 or ENPP7 | 10823942, 12885774, 37279
MAR00758 | ceramide pool + CoA + H+ => sphingosine + acyl-CoA pool | cytosol | 2.3.1.24 | CERS4 or CERS5 or CERS2 or CERS3 or CERS6 or CERS1 | 17713573, 1317856, 9655376
MAR00773 | ATP + sphingosine => ADP + H+ + sphingosine-1-phosphate | cytosol | 2.7.1.91 | SPHK2 or DBP or SPHK1 | 10947957, 10751414, 10802064, 11410609, 2061324
MAR00775 | H2O + sphingosine-1-phosphate => Pi + sphingosine | cytosol | 3.1.3.4 | PLPP1 or LPIN2 or LPIN3 or LPIN1 or PLPP2 or PLPP3 | 9705349 Closed in the default model.
MAR00779 | sphingosine-1-phosphate => ethanolamine-phosphate + hexadecenal | cytosol | 4.1.2.27 | SGPL1 | 18558101, 11018465, 2061324, 5432798
MAR00748 | ethanolamine-phosphate + hexadecanal => sphinganine-1-phosphate | cytosol | 4.1.2.27 | SGPL1 | 8558101, 11018465, 2061324, 5432798
MAR00781 | H+ + hexadecenal + NADPH => hexadecanal + NADP+ | cytosol | 1.3.1.27 | - | -
MAR00760 | ATP + ceramide pool => ADP + ceramide-1P pool + H+ | cytosol | 2.7.1.138 | CERK | 11956206
MAR00767 | ceramide-1P pool + H2O => ceramide pool + Pi | cytosol | 3.1.3.4 | PLPP1 or LPIN2 or PLPPR2 or PLPPR4 or PLPPR3 or LPIN3 or LPIN1 or PLPP2 or PLPP5 or PLPP3 or PLPP4 | 8403799
MAR00761 | ceramide pool + UDP-glucose => glucosylceramide pool + H+ + UDP | cytosol | 2.4.1.80 | UGCG | 10856719 Closed in the default model.
MAR00762 | glucosylceramide pool + H2O => ceramide pool + glucose | cytosol | 3.2.1.45 | GBA2 or GBA1 or GBA3 | 12133002, 4475632, 5810070
MAR08245 | H2O + SM pool => sphingosylphosphorylcholine + fatty acid pool | cytosol | - | - | - Closed in the default model.
MAR08246 | H2O + sphingosylphosphorylcholine => H+ + phosphocholine + sphingosine | cytosol | 3.1.4.12 | SMPD3 or SMPD2 or SMPD4 or SMPD1 or ENPP7 | -
MAR08219 | dihydroceramide pool + NADP+ => ceramide pool + H+ + NADPH | cytosol | - | DEGS1 or DEGS2 | -
MAR08220 | dihydroceramide pool + FAD => ceramide pool + FADH2 | cytosol | - | DEGS1 or DEGS2 | -
RE2675C | dihydroceramide pool + H+ + NADH + O2 => ceramide pool + 2 H2O + NAD+ | cytosol | - | - | 10722759, 10880336, 11937514, 8449895 Closed in the default model.
MAR00763 | CDP-choline + ceramide pool => CMP + H+ + SM pool | endoplasmic reticulum | 2.7.8.3 | - | 10856719, 13610834 Closed in the default model.
MAR00783 | H2O + sphingosine-1-phosphate => Pi + sphingosine | extracellular | 3.1.3.4 | PLPP1 or PLPP2 or PLPP3 | 9705349 Closed in the default model.
MAR08147 | glucosylceramide pool + UDP-galactose => H+ + LacCer pool + UDP | Golgi apparatus | 2.4.1.- | B3GNT3 | - Closed in the default model.
MAR08148 | LacCer pool + UDP-galactose => globotriaosylceramide + H+ + UDP | Golgi apparatus | 2.4.1.228 | A4GALT | -
MAR08149 | globotriaosylceramide + UDP-N-acetyl-D-galactosamine => globoside + H+ + UDP | Golgi apparatus | 2.4.1.79 | B3GALNT1 | -
MAR08150 | globoside + UDP-galactose => galactosylgloboside + H+ + UDP | Golgi apparatus | 2.4.1.- | B3GALT5 | -
MAR08151 | galactosylgloboside + UDP-N-acetylglucosamine => glcnac-gal-globoside + H+ + UDP | Golgi apparatus | 2.4.1.- | B3GNT3 | - Closed in the default model.
MAR08152 | glcnac-gal-globoside + UDP-galactose => gal-glcnac-gal-globoside + H+ + UDP | Golgi apparatus | 2.4.1.- | B3GNT3 | - Closed in the default model.
MAR08155 | CMP-N-acetylneuraminate + galactosylgloboside => CMP + H+ + sialyl-galactosylgloboside | Golgi apparatus | 2.4.99.4 | ST3GAL1 or ST3GAL4 or ST3GAL2 | -
MAR08156 | CMP-N-acetylneuraminate + sialyl-galactosylgloboside => CMP + H+ + sialyl(1,3)-sialyl(2,6)-galactosylgloboside | Golgi apparatus | 2.4.99.- | ST6GALNAC2 | - Closed in the default model.
MAR08159 | CMP-N-acetylneuraminate + sialyl-galactosylgloboside => CMP + H+ + sialyl(2,3)-sialyl(2,6)-galactosylgloboside | Golgi apparatus | 2.4.99.- | ST6GALNAC2 | - Closed in the default model.
MAR08162 | CMP-N-acetylneuraminate + sialyl-galactosylgloboside => CMP + disialylgalactosylgloboside + H+ | Golgi apparatus | 2.4.99.8 | ST8SIA1 | -
MAR08221 | galactosylgloboside + GDP-L-fucose => fucosyl-galactosylgloboside + GDP + H+ | Golgi apparatus | 2.4.1.69 | FUT1 or FUT2 | - Closed in the default model.
MAR08194 | globoside + N-acetylgalactosamine => beta-GalNAc-globoside + H2O | Golgi apparatus | 2.4.1.- | B3GNT3 | - Closed in the default model.
MAR08198 | globoside + UDP-N-acetyl-D-galactosamine => alpha-GalNAc-globoside + H+ + UDP | Golgi apparatus | 2.4.1.88 | GBGT1 | -
MAR08249 | globotriaosylceramide + UDP-galactose => galthcrm heparan sulfate + H+ + UDP | Golgi apparatus | 2.4.1.- | B3GNT3 | - Closed in the default model.
MAR08250 | galthcrm heparan sulfate + UDP-galactose => galgalthcrm heparan sulfate + H+ + UDP | Golgi apparatus | 2.4.1.- | B3GNT3 | - Closed in the default model.
MAR08251 | galgalthcrm heparan sulfate + UDP-galactose => galgalgalthcrm heparan sulfate + H+ + UDP | Golgi apparatus | 2.4.1.- | B3GNT3 | - Closed in the default model.
MAR08165 | LacCer pool + UDP-N-acetyl-D-galactosamine => GA2 + H+ + UDP | Golgi apparatus | 2.4.1.92 | B4GALNT1 | - Closed in the default model.
MAR08166 | GA2 + UDP-galactose => GA1 + H+ + UDP | Golgi apparatus | 2.4.1.62 | B3GALT4 | -
MAR08167 | CMP-N-acetylneuraminate + GA1 => CMP + GM1b + H+ | Golgi apparatus | 2.4.99.4 | ST3GAL1 or ST3GAL4 or ST3GAL2 | -
MAR08168 | CMP-N-acetylneuraminate + GM1b => CMP + GD1alpha + H+ | Golgi apparatus | 2.4.99.-, 2.4.99.7 | ST6GALNAC5 or ST6GALNAC4 or ST6GALNAC6 or ST6GALNAC3 | - Closed in the default model.
MAR08169 | CMP-N-acetylneuraminate + GD1alpha => CMP + GT1aalpha + H+ | Golgi apparatus | 2.4.99.- | ST6GALNAC2 | - Closed in the default model.
MAR08170 | CMP-N-acetylneuraminate + GT1aalpha => CMP + GQ1balpha + H+ | Golgi apparatus | 2.4.99.- | ST6GALNAC2 | -
MAR08171 | CMP-N-acetylneuraminate + GM1b => CMP + GD1c + H+ | Golgi apparatus | 2.4.99.- | ST8SIA5 | 9199191
MAR08172 | CMP-N-acetylneuraminate + GA2 => CMP + GM2alpha + H+ | Golgi apparatus | 2.4.99.- | ST6GALNAC2 | - Closed in the default model.
MAR08173 | GM2alpha + UDP-galactose => GM1alpha + H+ + UDP | Golgi apparatus | 2.4.1.- | B3GNT3 | - Closed in the default model.
MAR08174 | CMP-N-acetylneuraminate + GM1alpha => CMP + GD1beta + H+ | Golgi apparatus | 2.4.99.- | ST6GALNAC2 | - Closed in the default model.
MAR08184 | CMP-N-acetylneuraminate + LacCer pool => CMP + GM3 + H+ | Golgi apparatus | 2.4.99.9 | ST3GAL5 | -
MAR08179 | CMP-N-acetylneuraminate + GM3 => CMP + GD3 + H+ | Golgi apparatus | - | ST8SIA1 | -
MAR08180 | CMP-N-acetylneuraminate + GD3 => CMP + GT3 + H+ | Golgi apparatus | 2.4.99.- | ST8SIA5 | 9199191
MAR08192 | GT3 + UDP-N-acetyl-D-galactosamine => GT2 + H+ + UDP | Golgi apparatus | 2.4.1.92 | B4GALNT1 | - Closed in the default model.
MAR08187 | GT2 + UDP-galactose => GT1c + H+ + UDP | Golgi apparatus | 2.4.1.62 | B3GALT4 | - Closed in the default model.
MAR08176 | CMP-N-acetylneuraminate + GT1c => CMP + GQ1c + H+ | Golgi apparatus | 2.4.99.- | ST6GALNAC2 | - Closed in the default model.
MAR08177 | CMP-N-acetylneuraminate + GQ1c => CMP + GP1c + H+ | Golgi apparatus | 2.4.99.- | ST8SIA5 | 1606358 Closed in the default model.
MAR08183 | CMP-N-acetylneuraminate + GQ1c => CMP + GP1calpha + H+ | Golgi apparatus | 2.4.99.- | ST8SIA5 | - Closed in the default model.
MAR08228 | acetyl-CoA + GT3 => 9-O-acetylated-GT3 + CoA | Golgi apparatus | - | SLC33A1 | -
MAR08191 | GD3 + UDP-N-acetyl-D-galactosamine => GD2 + H+ + UDP | Golgi apparatus | 2.4.1.92 | B4GALNT1 | -
MAR08186 | GD2 + UDP-galactose => GD1b + H+ + UDP | Golgi apparatus | 2.4.1.62 | B3GALT4 | -
MAR08189 | CMP-N-acetylneuraminate + GD1b => CMP + GT1b + H+ | Golgi apparatus | 2.4.99.4 | ST3GAL1 or ST3GAL4 or ST3GAL2 | -
MAR08178 | CMP-N-acetylneuraminate + GT1b => CMP + GQ1balpha + H+ | Golgi apparatus | 2.4.99.- | ST6GALNAC6 | -
MAR08181 | CMP-N-acetylneuraminate + GT1b => CMP + GQ1b + H+ | Golgi apparatus | 2.4.99.- | ST8SIA5 | 9199191 Closed in the default model.
MAR08226 | acetyl-CoA + GD3 => 9-O-acetylated-GD3 + CoA | Golgi apparatus | - | SLC33A1 | -
MAR08190 | GM3 + UDP-N-acetyl-D-galactosamine => GM2 + H+ + UDP | Golgi apparatus | 2.4.1.92 | B4GALNT1 | - Closed in the default model.
MAR08185 | GM2 + UDP-galactose => GM1 + H+ + UDP | Golgi apparatus | 2.4.1.62 | B3GALT4 | -
MAR08188 | CMP-N-acetylneuraminate + GM1 => CMP + GD1a + H+ | Golgi apparatus | 2.4.99.4 | ST3GAL1 or ST3GAL4 or ST3GAL2 | -
MAR08175 | CMP-N-acetylneuraminate + GD1a => CMP + GT1aalpha + H+ | Golgi apparatus | 2.4.99.- | ST6GALNAC6 | -
MAR08182 | CMP-N-acetylneuraminate + GD1a => CMP + GT1a + H+ | Golgi apparatus | 2.4.99.- | ST8SIA5 | 9199191 Closed in the default model.
MAR08197 | beta-GalNAc-globoside + H+ + UDP => globoside + UDP-N-acetyl-D-galactosamine | lysosome | - | - | - Closed in the default model.
MAR08201 | alpha-GalNAc-globoside + H+ + UDP => globoside + UDP-N-acetyl-D-galactosamine | lysosome | 3.2.1.49 | NAGA | -
MAR00786 | H2O + LacCer pool => galactose + glucosylceramide pool | lysosome | 3.2.1.23 | LCT and GLB1L and GLB1 and TMPPE | - Closed in the default model.
MAR08206 | D-galactosyl-N-acylsphingosine + PAPS => H+ + PAP + sulfatide galactocerebroside | Golgi apparatus | 2.8.2.11 | GAL3ST1 | -
MAR08209 | H2O + sulfatide galactocerebroside => D-galactosyl-N-acylsphingosine + H+ + sulfate | lysosome | - | ARSA | -
MAR08210 | D-galactosyl-N-acylsphingosine + H2O => ceramide pool + galactose | lysosome | 3.2.1.46 | GALC | -
MAR08211 | ceramide pool + H2O => sphingosine + fatty acid pool | lysosome | - | ASAH1 | -
MAR08212 | digalactosylceramide + PAPS => digalactosylceramidesulfate + H+ + PAP | Golgi apparatus | 2.8.2.11 | GAL3ST1 | - Closed in the default model.
MAR08217 | digalactosylceramide + H2O => D-galactosyl-N-acylsphingosine + galactose | lysosome | 3.2.1.22 | GLA | -
MAR08224 | acetyl-CoA + GD3 => 9-O-acetylated-GD3 + CoA | cytosol | - | SLC33A1 | -
MAR08227 | acetyl-CoA + GT3 => 9-O-acetylated-GT3 + CoA | cytosol | - | SLC33A1 | -
MAR08233 | H2O + sphinganine-1-phosphate => Pi + sphinganine | endoplasmic reticulum | 3.1.3.- | SGPP1 | -
MAR08235 | H2O + sphingosine-1-phosphate => Pi + sphingosine | endoplasmic reticulum | 3.1.3.- | SGPP1 | -
MAR08238 | H2O + sphingosine-1-phosphate => ethanolamine-phosphate + H+ + palmitate | endoplasmic reticulum | 4.1.2.27 | SGPL1 | -
MAR08248 | ceramide pool + UDP-glucose => glucosylceramide pool + H+ + UDP | endoplasmic reticulum | 2.4.1.80 | UGCG | - Closed in the default model.
MAR00765 | glucosylceramide pool + UDP-galactose => H+ + LacCer pool + UDP | endoplasmic reticulum | 2.4.1.- | GLT8D1 or B4GALT7 or PIGV or PIGB or POMGNT1 or B4GALT1 or UGGT2 or GALNTL5 or GALNT7 or B4GALT2 or A4GNT or B4GALT6 or PIGZ or GLT8D2 or B4GALT4 or GCNT7 or STT3A or UGGT1 or B4GALNT3 or PIGM or OGT or GBGT1 or B3GNT7 or B4GALT5 or B4GALT3 or B3GALT2 or B3GALNT2 or POGLUT1 or STT3B or B4GALNT2 or MGAT5B or B3GNT2 or B3GALT1 or FUT9 or POFUT3 or QTGAL or B3GNT4 or B3GNT5 or B3GNT8 or B3GNT3 or FUT7 or B4GALNT4 or B3GALT5 or B3GLCT or ALG1L1P or FUT4 or POFUT4 or B3GNT6 or GLT6D1 or MGAT4D or B3GNT9 or ALG1L2 | 10856719
Beta-1, 4 N-Acetylgalactosaminyltransferase | UDP-N-acetyl-D-galactosamine + Galactosyl Glucosyl Ceramide => GA2 + H+ + UDP | Golgi apparatus | 2.4.1.92 | B4GALNT1 | 1601877, 8702839
Beta-Galactosidase, Lysosomal | H2O + Ganglioside Gm1 => galactose + GM2 | lysosome | - | CTSA or GALNS or GLB1 or GM2A or PSAP or NEU1 | -
Hexosaminidase A, Lysosomal | GM2 + H2O => GM3 + N-acetylgalactosamine | lysosome | - | HEXB and GM2A and HEXA | -
Sialidase, Lysosomal (Neu1) | GM3 + H2O => N-acetylneuraminate + Galactosyl Glucosyl Ceramide | lysosome | - | CTSA and GALNS and GLB1 and NEU1 | - Closed in the default model.
Beta-Galactosidase, Lysosomal | H2O + GA1 => galactose + GA2 | lysosome | - | CTSA or GALNS or GLB1 or GM2A or PSAP or NEU1 | -
Hexosaminidase A;Lysosomal Or Hexosaminidase B;Lysosomal | H2O + GA2 => N-acetylgalactosamine + Galactosyl Glucosyl Ceramide | lysosome | - | (HEXB and GM2A and HEXA) or (HEXB and GM2A) | -
Beta-Galactosidase, Lysosomal | H2O + GD1b => galactose + GD2 | lysosome | - | GLB1 | -
Hexosaminidase A, Lysosomal | H2O + GD2 => N-acetylgalactosamine + GD3 | lysosome | - | HEXB and HEXA | -
Alpha-Galactosidase, Lysosomal | globotriaosylceramide + H2O => galactose + Galactosyl Glucosyl Ceramide | lysosome | - | GLA and PSAP | -
Sialidase, Cytosol (Neu2) | GD1a + H2O => N-acetylneuraminate + Ganglioside Gm1 | cytosol | - | NEU2 | - Closed in the default model.
Sialidase, Cytosol (Neu2) | H2O + Ganglioside Gm1 => GA1 + N-acetylneuraminate | cytosol | - | NEU2 | -
Sialidase, Cytosol (Neu2) | GD1b + H2O => N-acetylneuraminate + Ganglioside Gm1 | cytosol | - | NEU2 | -
Sialidase, Plasma Membrane (Neu3) | GD1c + H2O => N-acetylneuraminate + GM1b | extracellular | - | - | -
Sialidase, Plasma Membrane (Neu3) | H2O + GM1b => N-acetylneuraminate + GA1 | extracellular | - | NEU3 | -
Sialidase, Plasma Membrane (Neu3) | H2O + GD1a => N-acetylneuraminate + Ganglioside Gm1 | extracellular | - | NEU3 | -
Sialidase, Plasma Membrane (Neu3) | GQ1b + H2O => N-acetylneuraminate + GT1b | extracellular | - | NEU3 | -
Sialidase, Plasma Membrane (Neu3) | H2O + GT1b => N-acetylneuraminate + GD1b | extracellular | - | NEU3 | -
Sialidase, Plasma Membrane (Neu3) | H2O + GD1b => N-acetylneuraminate + Ganglioside Gm1 | extracellular | - | NEU3 | -
Sialidase, Plasma Membrane (Neu3) | H2O + GD2 => GM2 + N-acetylneuraminate | extracellular | - | NEU3 | -
Hexosaminidase A, Plasma Membrane | H2O + GM2 => N-acetylgalactosamine + GM3 | extracellular | - | HEXB and GM2A and HEXA | -
Sialidase, Plasma Membrane (Neu3) | H2O + GM3 => N-acetylneuraminate + Galactosyl Glucosyl Ceramide | extracellular | - | NEU3 | -
Beta-Galactosidase, Plasma Membrane | H2O + Galactosyl Glucosyl Ceramide => galactose + glucosylceramide pool | extracellular | - | GLB1 | - Closed in the default model.
MAR00766 | galactose + glucosylceramide pool => H2O + LacCer pool | extracellular | 3.2.1.23 | LCT or GLB1L or GLB1 | 12133002, 4475632, 5810070
Beta-Glucosidase, Plasma Membrane (Gba2) | glucosylceramide pool + H2O => glucose + ceramide pool | extracellular | - | GBA2 | -
Ceramide Diffusion | ceramide pool [extracellular] => ceramide pool [cytosol] | several | - | - | - Closed in the default model.
Sphingomyelin Synthase 2 | PC-LD pool + ceramide pool => SM pool + 1,2-diacylglycerol-LD-PC pool | extracellular | - | SGMS2 | - Closed in the default model.
Alpha-N-Acetylneuraminate Alpha-2, 8-Sialyltransferase | GM3 + CMP-N-acetylneuraminate => CMP + H+ + GD3 | extracellular | - | ST8SIA4 | -
Sialidase, Plasma Membrane (Neu3) | H2O + GD3 => N-acetylneuraminate + GM3 | extracellular | - | NEU3 | -
MAR00735 | ceramide pool + PC-LD pool => SM pool + 1,2-diacylglycerol-LD-PC pool | Golgi apparatus | 2.7.8.27 | SGMS2 or SGMS1 | 17449912, 14976195, 14685263, 4339164, 4817756
MAR08242 | H2O + SM pool => ceramide pool + H+ + phosphocholine | Golgi apparatus | 3.1.4.12 | SMPD3 | -
Sphingomyelin Synthase | ceramide pool + PC-LD pool => SM pool + 1,2-diacylglycerol-LD-PC pool | nucleus | - | - | -
Neutral Sphingomyelinase | H2O + SM pool => H+ + ceramide pool + phosphocholine | nucleus | - | SMPD3 | -

Subsystem: Sphingolipid metabolism